One subsystem of AGORA2 Streptococcus mutans KK21, a genome-scale metabolic model of Streptococcus mutans KK21, version 2.01: 129 reactions and 38 genes.

reaction | equation | compartment | EC | gene rule | PMID
14-methyl-hexa-decanoyl-ACP[acyl-carrier-protein] transferase | 14-methyl-hexa-decanoyl-ACP + Coenzyme A <-> acyl carrier protein + fa12coa,Anteiso-C17:0 CoA Anteisoheptadecanoyl-CoA | cytosol | 2.3.1.180 | D817_RS03700 or D817_RS01925 or WP_002262535.1 | -
2-methylbutanoyl-CoA[acyl-carrier-protein] transferase | 2-methylbutanoyl-CoA(4-) + acyl carrier protein <-> 2-methylbutanoyl-ACP,2-methylbutyryl-ACP + Coenzyme A | cytosol | 2.3.1.180 | D817_RS03700 or D817_RS01925 or WP_002262535.1 | -
12-methyl-tetra-decanoyl-ACP[acyl-carrier-protein] transferase | 12-methyl-tetra-decanoyl-ACP + Coenzyme A <-> acyl carrier protein + fa4coa,Anteiso-C15:0 CoA Anteisopentadecanoyl-CoA | cytosol | 2.3.1.180 | D817_RS03700 or WP_002262535.1 or D817_RS01925 | -
2-methylpropionyl-CoA[acyl-carrier-protein] transferase | acyl carrier protein + isobutyryl-CoA(4-) <-> 2-methylpropionyl-ACP,isobutyryl-ACP + Coenzyme A | cytosol | 2.3.1.180 | D817_RS03700 or WP_002262535.1 or D817_RS01925 | -
14-methyl-pentadecanoyl-ACP[acyl-carrier-protein] transferase | 14-methyl-pentadecanoyl-ACP + Coenzyme A <-> acyl carrier protein + fa6coa,Iso-C16:0 CoA Isohexadecanoyl-CoA | cytosol | 2.3.1.180 | WP_002262535.1 or D817_RS01925 or D817_RS03700 | -
15-methyl-hexa-decanoyl-ACP[acyl-carrier-protein] transferase | 15-methyl-hexa-decanoyl-ACP + Coenzyme A <-> acyl carrier protein + fa11coa, Iso-C17:0 CoA Isoheptadecanoyl-CoA | cytosol | 2.3.1.180 | D817_RS01925 or WP_002262535.1 or D817_RS03700 | -
13-methyl-tetra-decanoyl-ACP[acyl-carrier-protein] transferase | 13-methyl-tetra-decanoyl-ACP + Coenzyme A <-> acyl carrier protein + fa3coa,Iso-C15:0 CoA Isopentadecanoyl-CoA | cytosol | 2.3.1.180 | WP_002262535.1 or D817_RS01925 or D817_RS03700 | -
12-methyl-tridecanoyl-ACP[acyl-carrier-protein] transferase | 12-methyl-tridecanoyl-ACP + Coenzyme A <-> acyl carrier protein + fa1coa,Iso-C14:0 CoA Isotetradecanoyl-CoA | cytosol | 2.3.1.180 | WP_002262535.1 or D817_RS01925 or D817_RS03700 | -
3-methylbutanoyl-CoA[acyl-carrier-protein] transferase | acyl carrier protein + Isovaleryl-CoA <-> 3-methylbutanoyl-ACP,isovaleryl-ACP + Coenzyme A | cytosol | 2.3.1.180 | D817_RS03700 or D817_RS01925 or WP_002262535.1 | -
hexadecanoyl-ACP[acyl-carrier-protein] transferase | Coenzyme A + Palmitoyl-ACP (n-C16:0ACP) <-> acyl carrier protein + Palmitoyl-CoA (n-C16:0CoA) | cytosol | 2.3.1.180 | D817_RS03700 or D817_RS01925 or WP_002262535.1 | -
stearyl-ACP[acyl-carrier-protein] transferase | Coenzyme A + Octadecanoyl-ACP (n-C18:0ACP) <-> acyl carrier protein + Stearoyl-CoA (n-C18:0CoA) | cytosol | 2.3.1.180 | D817_RS03700 or D817_RS01925 or WP_002262535.1 | -
tetradecanoyl-ACP[acyl-carrier-protein] transferase | Coenzyme A + Myristoyl-ACP (n-C14:0ACP) <-> acyl carrier protein + Tetradecanoyl-CoA (n-C14:0CoA) | cytosol | 2.3.1.180 | WP_002262535.1 or D817_RS01925 or D817_RS03700 | -
myristoyl-1-acylglycerol-3-phosphate O-acyltransferase | 1-tetradecanoyl-sn-glycerol 3-phosphate + Tetradecanoyl-CoA (n-C14:0CoA) -> Coenzyme A + 1,2-ditetradecanoyl-sn-glycerol 3-phosphate | cytosol | 2.3.1.51 | D817_RS06880 or WP_002261917.1 | -
CDP-diacylglycerol synthetase (n-C14:0) | CTP + proton + 1,2-ditetradecanoyl-sn-glycerol 3-phosphate -> CDP-1,2-ditetradecanoylglycerol + Diphosphate | cytosol | 2.7.7.41 | D817_RS01660 or I6L88_RS00795 [WP_002263519.1] | -
Phosphatidylglycerol synthase (n-C14:0) | CDP-1,2-ditetradecanoylglycerol + Glycerol 3-phosphate -> CMP + proton + Phosphatidylglycerophosphate (ditetradecanoyl, n-C14:0) | cytosol | 2.7.8.5 | D817_RS00085 or WP_002262451.1 | -
phosphatidylglycerol phosphate phosphatase (n-C14:0) | Water + Phosphatidylglycerophosphate (ditetradecanoyl, n-C14:0) -> Phosphatidylglycerol (ditetradecanoyl, n-C14:0) + hydrogenphosphate | cytosol | 3.1.3.27 | D817_RS05685 | -
myristoyl-cardiolipin synthase | 2 Phosphatidylglycerol (ditetradecanoyl, n-C14:0) <-> cardiolipin (tetratetradecanoyl, n-C14:0) + Glycerol | cytosol | 2.7.8.- | D817_RS05280 | -
palmitoyl-cardiolipin synthase | 2 Phosphatidylglycerol (dihexadecanoyl, n-C16:0) <-> cardiolipin (tetrahexadecanoyl, n-C16:0) + Glycerol | cytosol | 2.7.8.- | D817_RS05280 | -
stearoyl-cardiolipin synthase | 2 Phosphatidylglycerol (dioctadecanoyl, n-C18:0) <-> cardiolipin (tetraoctadecanoyl, n-C18:0) + Glycerol | cytosol | 2.7.8.- | D817_RS05280 | -
anteisopentadecanoyl-cardiolipin synthase | 2 Phosphatidylglycerol (12-methyl-tetradecanoyl, anteiso-C15) <-> cardiolipin (12-methyl-tetradecanoyl, anteiso-C15) + Glycerol | cytosol | 2.7.8.- | D817_RS05280 | -
anteisoheptadecanoyl-cardiolipin synthase | 2 Phosphatidylglycerol (14-methyl-hexadecanoyl, anteiso-C17) <-> cardiolipin (14-methyl-hexadecanoyl, anteiso-C17) + Glycerol | cytosol | 2.7.8.- | D817_RS05280 | -
isotetradecanoyl-cardiolipin synthase | 2 Phosphatidylglycerol (12-methyltridecanoyl, iso-C14) <-> cardiolipin (12-methyl-tridecanoyl, iso-C14) + Glycerol | cytosol | 2.7.8.- | D817_RS05280 | -
isopentadecanoyl-cardiolipin synthase | 2 Phosphatidylglycerol (13-methyltetradecanoyl, iso-C15) <-> cardiolipin (13-methyl-tetradecanoyl, iso-C15) + Glycerol | cytosol | 2.7.8.- | D817_RS05280 | -
isohexadecanoyl-cardiolipin synthase | 2 Phosphatidylglycerol (14-methylpentadecanoyl, iso-C16) <-> cardiolipin (14-methyl-pentadecanoyl, iso-C16) + Glycerol | cytosol | 2.7.8.- | D817_RS05280 | -
isoheptadecanoyl-cardiolipin synthase | 2 Phosphatidylglycerol (15-methyl-hexadecanoyl, iso-C17) <-> cardiolipin (15-methyl-hexadecanoyl, iso-C17) + Glycerol | cytosol | 2.7.8.- | D817_RS05280 | -
Glycerol dehydrogenase | Glycerol + Nicotinamide adenine dinucleotide -> glycerone + proton + Nicotinamide adenine dinucleotide - reduced | cytosol | 1.1.1.6 | (I6L88_RS06615 [WP_002263029.1] or D817_RS03800 or I6L88_RS03000 [WP_002263718.1] or D817_RS07440) or (I6L88_RS06615 [WP_002263029.1] or D817_RS03800 or I6L88_RS03000 [WP_002263718.1] or D817_RS07440) | -
stearoyl-1-acylglycerol-3-phosphate O-acyltransferase | 1-octadecanoyl-sn-glycerol 3-phosphate + Stearoyl-CoA (n-C18:0CoA) -> Coenzyme A + 1,2-dioctadecanoyl-sn-glycerol 3-phosphate | cytosol | 2.3.1.51 | WP_002261917.1 or D817_RS06880 | -
CDP-diacylglycerol synthetase (n-C18:0) | CTP + proton + 1,2-dioctadecanoyl-sn-glycerol 3-phosphate -> CDP-1,2-dioctadecanoylglycerol + Diphosphate | cytosol | 2.7.7.41 | D817_RS01660 or I6L88_RS00795 [WP_002263519.1] | -
Phosphatidylglycerol synthase (n-C18:0) | CDP-1,2-dioctadecanoylglycerol + Glycerol 3-phosphate -> CMP + proton + Phosphatidylglycerophosphate (dioctadecanoyl, n-C18:0) | cytosol | 2.7.8.5 | D817_RS00085 or WP_002262451.1 | -
phosphatidylglycerol phosphate phosphatase (n-C18:0) | Water + Phosphatidylglycerophosphate (dioctadecanoyl, n-C18:0) -> Phosphatidylglycerol (dioctadecanoyl, n-C18:0) + hydrogenphosphate | cytosol | 3.1.3.27 | D817_RS05685 | -
Phosphatidylserine syntase (n-C18:0) | CDP-1,2-dioctadecanoylglycerol + L-serine -> CMP + proton + phosphatidylserine (dioctadecanoyl, n-C18:0) | cytosol | 2.7.8.8 | - | -
Phosphatidylserine decarboxylase (n-C18:0) | proton + phosphatidylserine (dioctadecanoyl, n-C18:0) -> Carbon dioxide + phosphatidylethanolamine (dioctadecanoyl, n-C18:0) | cytosol | 4.1.1.65 | - | -
Phosphatidate phosphatase (n-C18:0) | Water + 1,2-dioctadecanoyl-sn-glycerol 3-phosphate -> 1,2-Diacyl-sn-glycerol (dioctadecanoyl, n-C18:0) + hydrogenphosphate | cytosol | 3.1.3.4 | - | -
diacylglycerol kinase (n-C18:0) | 1,2-Diacyl-sn-glycerol (dioctadecanoyl, n-C18:0) + ATP -> ADP + proton + 1,2-dioctadecanoyl-sn-glycerol 3-phosphate | cytosol | 2.7.1.107 | I6L88_RS02015 [WP_002262954.1] or D817_RS02495 | -
palmitoyl-1-acylglycerol-3-phosphate O-acyltransferase | 1-hexadecanoyl-sn-glycerol 3-phosphate + Palmitoyl-CoA (n-C16:0CoA) -> Coenzyme A + 1,2-dihexadecanoyl-sn-glycerol 3-phosphate | cytosol | 2.3.1.51 | D817_RS06880 or WP_002261917.1 | -
CDP-diacylglycerol synthetase (n-C16:0) | CTP + proton + 1,2-dihexadecanoyl-sn-glycerol 3-phosphate -> CDP-1,2-dihexadecanoylglycerol + Diphosphate | cytosol | 2.7.7.41 | D817_RS01660 or I6L88_RS00795 [WP_002263519.1] | -
Phosphatidylglycerol synthase (n-C16:0) | CDP-1,2-dihexadecanoylglycerol + Glycerol 3-phosphate -> CMP + proton + Phosphatidylglycerophosphate (dihexadecanoyl, n-C16:0) | cytosol | 2.7.8.5 | D817_RS00085 or WP_002262451.1 | -
phosphatidylglycerol phosphate phosphatase (n-C16:0) | Water + Phosphatidylglycerophosphate (dihexadecanoyl, n-C16:0) -> Phosphatidylglycerol (dihexadecanoyl, n-C16:0) + hydrogenphosphate | cytosol | 3.1.3.27 | D817_RS05685 | -
isotetradecanoyl-1-acylglycerol-3-phosphate O-acyltransferase | 1-isotetradecanoyl-sn-glycerol 3-phosphate (12-methyl-tridecanoyl, iso-C14) + fa1coa,Iso-C14:0 CoA Isotetradecanoyl-CoA -> Coenzyme A + proton + 1,2-diisotetradecanoyl-sn-glycerol 3-phosphate (12-methyl-tridecanoyl, iso-C14) | cytosol | 2.3.1.51 | WP_002261917.1 or D817_RS06880 | -
isotetradecanoyl-phosphatidate cytidylyltransferase | CTP + proton + 1,2-diisotetradecanoyl-sn-glycerol 3-phosphate (12-methyl-tridecanoyl, iso-C14) -> CDP-1,2-diisotetradecanoylglycerol (12-methyl-tridecanoyl, iso-C14) + Diphosphate | cytosol | 2.7.7.41 | D817_RS01660 or I6L88_RS00795 [WP_002263519.1] | -
isotetradecanoyl-CDPdiacylglycerolsn-glycerol-3-phosphate 3-phosphatidyltransferase | CDP-1,2-diisotetradecanoylglycerol (12-methyl-tridecanoyl, iso-C14) + Glycerol 3-phosphate -> CMP + proton + Phosphatidylglycerophosphate (12-methyltridecanoyl, iso-C14) | cytosol | 2.7.8.5 | D817_RS00085 or WP_002262451.1 | -
isotetradecanoyl-Phosphatidylglycerophosphate phosphohydrolase | Water + Phosphatidylglycerophosphate (12-methyltridecanoyl, iso-C14) -> Phosphatidylglycerol (12-methyltridecanoyl, iso-C14) + hydrogenphosphate | cytosol | 3.1.3.27 | D817_RS05685 | -
isotetradecanoyl-glycerol-3-phosphate O-acyltransferase | Glycerol 3-phosphate + proton + fa1coa,Iso-C14:0 CoA Isotetradecanoyl-CoA -> 1-isotetradecanoyl-sn-glycerol 3-phosphate (12-methyl-tridecanoyl, iso-C14) + Coenzyme A | cytosol | 2.3.1.15 | WP_002263268.1 or (D817_RS09530 and D817_RS04250) | -
isopentadecanoyl-1-acylglycerol-3-phosphate O-acyltransferase | 1-isopentadecanoyl-sn-glycerol 3-phosphate (13-methyl-tetradecanoyl, iso-C15) + fa3coa,Iso-C15:0 CoA Isopentadecanoyl-CoA -> Coenzyme A + proton + 1,2-diisopentadecanoyl-sn-glycerol 3-phosphate (13-methyl-tetradecanoyl, iso-C15) | cytosol | 2.3.1.51 | D817_RS06880 or WP_002261917.1 | -
isopentadecanoyl-phosphatidate cytidylyltransferase | CTP + proton + 1,2-diisopentadecanoyl-sn-glycerol 3-phosphate (13-methyl-tetradecanoyl, iso-C15) -> CDP-1,2-diisopentadecanoylglycerol (13-methyl-tetradecanoyl, iso-C15) + Diphosphate | cytosol | 2.7.7.41 | D817_RS01660 or I6L88_RS00795 [WP_002263519.1] | -
isopentadecanoyl-CDPdiacylglycerolsn-glycerol-3-phosphate 3-phosphatidyltransferase | CDP-1,2-diisopentadecanoylglycerol (13-methyl-tetradecanoyl, iso-C15) + Glycerol 3-phosphate -> CMP + proton + Phosphatidylglycerophosphate (13-methyltetradecanoyl, iso-C15) | cytosol | 2.7.8.5 | D817_RS00085 or WP_002262451.1 | -
isopentadecanoyl-Phosphatidylglycerophosphate phosphohydrolase | Water + Phosphatidylglycerophosphate (13-methyltetradecanoyl, iso-C15) -> Phosphatidylglycerol (13-methyltetradecanoyl, iso-C15) + hydrogenphosphate | cytosol | 3.1.3.27 | D817_RS05685 | -
isopentadecanoyl-glycerol-3-phosphate O-acyltransferase | Glycerol 3-phosphate + proton + fa3coa,Iso-C15:0 CoA Isopentadecanoyl-CoA -> 1-isopentadecanoyl-sn-glycerol 3-phosphate (13-methyl-tetradecanoyl, iso-C15) + Coenzyme A | cytosol | 2.3.1.15 | WP_002263268.1 or (D817_RS09530 and D817_RS04250) | -
isoheptadecanoyl-1-acylglycerol-3-phosphate O-acyltransferase | 1-isoheptadecanoyl-sn-glycerol 3-phosphate (15-methyl-hexadecanoyl, iso-C17) + fa11coa, Iso-C17:0 CoA Isoheptadecanoyl-CoA -> Coenzyme A + 1,2-diisoheptadecanoyl-sn-glycerol 3-phosphate (15-methyl-hexadecanoyl, iso-C17) | cytosol | 2.3.1.51 | D817_RS06880 or WP_002261917.1 | -
isoheptadecanoyl-phosphatidate cytidylyltransferase | CTP + proton + 1,2-diisoheptadecanoyl-sn-glycerol 3-phosphate (15-methyl-hexadecanoyl, iso-C17) -> CDP-1,2-diisoheptadecanoylglycerol (15-methyl-hexadecanoyl, iso-C17) + Diphosphate | cytosol | 2.7.7.41 | D817_RS01660 or I6L88_RS00795 [WP_002263519.1] | -
isoheptadecanoyl-CDPdiacylglycerolsn-glycerol-3-phosphate 3-phosphatidyltransferase | CDP-1,2-diisoheptadecanoylglycerol (15-methyl-hexadecanoyl, iso-C17) + Glycerol 3-phosphate -> CMP + proton + Phosphatidylglycerophosphate (15-methyl-hexadecanoyl, iso-C17) | cytosol | 2.7.8.5 | D817_RS00085 or WP_002262451.1 | -
isoheptadecanoyl-Phosphatidylglycerophosphate phosphohydrolase | Water + Phosphatidylglycerophosphate (15-methyl-hexadecanoyl, iso-C17) -> Phosphatidylglycerol (15-methyl-hexadecanoyl, iso-C17) + hydrogenphosphate | cytosol | 3.1.3.27 | D817_RS05685 | -
isoheptadecanoyl-CDPdiacylglycerol-serine O-phosphatidyltransferase | CDP-1,2-diisoheptadecanoylglycerol (15-methyl-hexadecanoyl, iso-C17) + L-serine -> CMP + proton + Phosphatidylserine (15-methyl-hexadecanoyl, iso-C17) | cytosol | 2.7.8.8 | - | -
isoheptadecanoyl-phosphatidylserine decarboxylase | proton + Phosphatidylserine (15-methyl-hexadecanoyl, iso-C17) -> Carbon dioxide + Phosphatidylethanolamine (15-methyl-hexadecanoyl, iso-C17) | cytosol | 4.1.1.65 | - | -
isoheptadecanoyl-phosphatidic acid phosphatase | Water + 1,2-diisoheptadecanoyl-sn-glycerol 3-phosphate (15-methyl-hexadecanoyl, iso-C17) -> 1,2-Diisoheptadecanoyl-sn-glycerol + hydrogenphosphate | cytosol | 3.1.3.4 | - | -
isoheptadecanoyl-Diacylglycerol kinase | 1,2-Diisoheptadecanoyl-sn-glycerol + ATP -> ADP + proton + 1,2-diisoheptadecanoyl-sn-glycerol 3-phosphate (15-methyl-hexadecanoyl, iso-C17) | cytosol | 2.7.1.107 | D817_RS02495 or I6L88_RS02015 [WP_002262954.1] | -
isoheptadecanoyl-glycerol-3-phosphate O-acyltransferase | Glycerol 3-phosphate + fa11coa, Iso-C17:0 CoA Isoheptadecanoyl-CoA -> 1-isoheptadecanoyl-sn-glycerol 3-phosphate (15-methyl-hexadecanoyl, iso-C17) + Coenzyme A | cytosol | 2.3.1.15 | WP_002263268.1 or (D817_RS04250 and D817_RS09530) | -
isohexadecanoyl-1-acylglycerol-3-phosphate O-acyltransferase | 1-isohexadecanoyl-sn-glycerol 3-phosphate (14-methyl-pentadecanoyl, iso-C16) + fa6coa,Iso-C16:0 CoA Isohexadecanoyl-CoA -> Coenzyme A + proton + 1,2-diisohexadecanoyl-sn-glycerol 3-phosphate (14-methyl-pentadecanoyl, iso-C16) | cytosol | 2.3.1.51 | WP_002261917.1 or D817_RS06880 | -
isohexadecanoyl-phosphatidate cytidylyltransferase | CTP + proton + 1,2-diisohexadecanoyl-sn-glycerol 3-phosphate (14-methyl-pentadecanoyl, iso-C16) -> CDP-1,2-diisohexadecanoylglycerol (14-methyl-pentadecanoyl, iso-C16) + Diphosphate | cytosol | 2.7.7.41 | D817_RS01660 or I6L88_RS00795 [WP_002263519.1] | -
isohexadecanoyl-CDPdiacylglycerolsn-glycerol-3-phosphate 3-phosphatidyltransferase | CDP-1,2-diisohexadecanoylglycerol (14-methyl-pentadecanoyl, iso-C16) + Glycerol 3-phosphate -> CMP + proton + Phosphatidylglycerophosphate (14-methylpentadecanoyl, iso-C16) | cytosol | 2.7.8.5 | WP_002262451.1 or D817_RS00085 | -
isohexadecanoyl-Phosphatidylglycerophosphate phosphohydrolase | Water + Phosphatidylglycerophosphate (14-methylpentadecanoyl, iso-C16) -> Phosphatidylglycerol (14-methylpentadecanoyl, iso-C16) + hydrogenphosphate | cytosol | 3.1.3.27 | D817_RS05685 | -
isohexadecanoyl-glycerol-3-phosphate O-acyltransferase | Glycerol 3-phosphate + proton + fa6coa,Iso-C16:0 CoA Isohexadecanoyl-CoA -> 1-isohexadecanoyl-sn-glycerol 3-phosphate (14-methyl-pentadecanoyl, iso-C16) + Coenzyme A | cytosol | 2.3.1.15 | WP_002263268.1 or (D817_RS04250 and D817_RS09530) | -
anteisopentadecanoyl-1-acylglycerol-3-phosphate O-acyltransferase | 1-anteisopentadecanoyl-sn-glycerol 3-phosphate (12-methyl-tetradecanoyl, anteiso-C15) + fa4coa,Anteiso-C15:0 CoA Anteisopentadecanoyl-CoA -> Coenzyme A + proton + 1,2-dianteisopentadecanoyl-sn-glycerol 3-phosphate (12-methyl-tetradecanoyl, anteiso-C15) | cytosol | 2.3.1.51 | WP_002261917.1 or D817_RS06880 | -
anteisopentadecanoyl-phosphatidate cytidylyltransferase | CTP + proton + 1,2-dianteisopentadecanoyl-sn-glycerol 3-phosphate (12-methyl-tetradecanoyl, anteiso-C15) -> CDP-1,2-dianteisopentadecanoylglycerol (12-methyl-tetradecanoyl, anteiso-C15) + Diphosphate | cytosol | 2.7.7.41 | D817_RS01660 or I6L88_RS00795 [WP_002263519.1] | -
anteisopentadecanoyl-CDPdiacylglycerolsn-glycerol-3-phosphate 3-phosphatidyltransferase | CDP-1,2-dianteisopentadecanoylglycerol (12-methyl-tetradecanoyl, anteiso-C15) + Glycerol 3-phosphate -> CMP + proton + Phosphatidylglycerophosphate (12-methyl-tetradecanoyl, anteiso-C15) | cytosol | 2.7.8.5 | WP_002262451.1 or D817_RS00085 | -
anteisopentadecanoyl-Phosphatidylglycerophosphate phosphohydrolase | Water + Phosphatidylglycerophosphate (12-methyl-tetradecanoyl, anteiso-C15) -> Phosphatidylglycerol (12-methyl-tetradecanoyl, anteiso-C15) + hydrogenphosphate | cytosol | 3.1.3.27 | D817_RS05685 | -
anteisopentadecanoyl-glycerol-3-phosphate O-acyltransferase | fa4coa,Anteiso-C15:0 CoA Anteisopentadecanoyl-CoA + Glycerol 3-phosphate + proton -> 1-anteisopentadecanoyl-sn-glycerol 3-phosphate (12-methyl-tetradecanoyl, anteiso-C15) + Coenzyme A | cytosol | 2.3.1.15 | WP_002263268.1 or (D817_RS09530 and D817_RS04250) | -
anteisoheptadecanoyl-1-acylglycerol-3-phosphate O-acyltransferase | 1-anteisoheptadecanoyl-sn-glycerol 3-phosphate (14-methyl-hexadecanoyl, anteiso-C17) + fa12coa,Anteiso-C17:0 CoA Anteisoheptadecanoyl-CoA -> Coenzyme A + 1,2-dianteisoheptadecanoyl-sn-glycerol 3-phosphate (14-methyl-hexadecanoyl, anteiso-C17) | cytosol | 2.3.1.51 | WP_002261917.1 or D817_RS06880 | -
anteisoheptadecanoyl-phosphatidate cytidylyltransferase | CTP + proton + 1,2-dianteisoheptadecanoyl-sn-glycerol 3-phosphate (14-methyl-hexadecanoyl, anteiso-C17) -> CDP-1,2-dianteisoheptadecanoylglycerol (14-methyl-hexadecanoyl, anteiso-C17) + Diphosphate | cytosol | 2.7.7.41 | I6L88_RS00795 [WP_002263519.1] or D817_RS01660 | -
anteisoheptadecanoyl-CDPdiacylglycerolsn-glycerol-3-phosphate 3-phosphatidyltransferase | CDP-1,2-dianteisoheptadecanoylglycerol (14-methyl-hexadecanoyl, anteiso-C17) + Glycerol 3-phosphate -> CMP + proton + Phosphatidylglycerophosphate (14-methyl-hexadecanoyl, anteiso-C17) | cytosol | 2.7.8.5 | WP_002262451.1 or D817_RS00085 | -
anteisoheptadecanoyl-Phosphatidylglycerophosphate phosphohydrolase | Water + Phosphatidylglycerophosphate (14-methyl-hexadecanoyl, anteiso-C17) -> Phosphatidylglycerol (14-methyl-hexadecanoyl, anteiso-C17) + hydrogenphosphate | cytosol | 3.1.3.27 | D817_RS05685 | -
anteisoheptadecanoyl-CDPdiacylglycerol-serine O-phosphatidyltransferase | CDP-1,2-dianteisoheptadecanoylglycerol (14-methyl-hexadecanoyl, anteiso-C17) + L-serine -> CMP + proton + Phosphatidylserine (14-methyl-hexadecanoyl, anteiso-C17) | cytosol | 2.7.8.8 | - | -
anteisoheptadecanoyl-phosphatidylserine decarboxylase | proton + Phosphatidylserine (14-methyl-hexadecanoyl, anteiso-C17) -> Carbon dioxide + Phosphatidylethanolamine (14-methyl-hexadecanoyl, anteiso-C17) | cytosol | 4.1.1.65 | - | -
anteisoheptadecanoyl-phosphatidic acid phosphatase | Water + 1,2-dianteisoheptadecanoyl-sn-glycerol 3-phosphate (14-methyl-hexadecanoyl, anteiso-C17) -> 1,2-Dianteisoheptadecanoyl-sn-glycerol + hydrogenphosphate | cytosol | 3.1.3.4 | - | -
anteisoheptadecanoyl-UDP-glucosyltransferase (monoglucosyl) | 1,2-Dianteisoheptadecanoyl-sn-glycerol + UDPglucose <-> proton + Monoglucosyl-1,2 dianteisoheptadecanoylglycerol + UDP | cytosol | - | - | -
anteisoheptadecanoyl-UDP-glucosyltransferase (diglucosyl) | Monoglucosyl-1,2 dianteisoheptadecanoylglycerol + UDPglucose <-> Diglucosyl-1,2 dianteisoheptadecanoylglycerol + proton + UDP | cytosol | - | - | -
anteisoheptadecanoyl-Diacylglycerol kinase | 1,2-Dianteisoheptadecanoyl-sn-glycerol + ATP -> ADP + proton + 1,2-dianteisoheptadecanoyl-sn-glycerol 3-phosphate (14-methyl-hexadecanoyl, anteiso-C17) | cytosol | 2.7.1.107 | I6L88_RS02015 [WP_002262954.1] or D817_RS02495 | -
anteisoheptadecanoyl-glycerol-3-phosphate O-acyltransferase | fa12coa,Anteiso-C17:0 CoA Anteisoheptadecanoyl-CoA + Glycerol 3-phosphate -> 1-anteisoheptadecanoyl-sn-glycerol 3-phosphate (14-methyl-hexadecanoyl, anteiso-C17) + Coenzyme A | cytosol | 2.3.1.15 | WP_002263268.1 or (D817_RS04250 and D817_RS09530) | -
apolipoprotein N acyl transferase | Acetyl-CoA + Water + 2,3,4,5-Tetrahydrodipicolinate <-> N Acetyl L 2 amino 6 oxopimelate + Coenzyme A | cytosol | 2.3.1.- | WP_002262903.1 or D817_RS08245 | -
diacylglycerol kinase (n-C12:0) | 1,2-Diacyl-sn-glycerol (didodecanoyl, n-C12:0) + ATP -> ADP + proton + 1,2-didodecanoyl-sn-glycerol 3-phosphate | cytosol | 2.7.1.107 | I6L88_RS02015 [WP_002262954.1] or D817_RS02495 | -
CDP-diacylglycerol synthetase (n-C12:0) | CTP + proton + 1,2-didodecanoyl-sn-glycerol 3-phosphate -> CDP-1,2-didodecanoylglycerol + Diphosphate | cytosol | 2.7.7.41 | D817_RS01660 or I6L88_RS00795 [WP_002263519.1] | -
Phosphatidylglycerol synthase (n-C12:0) | CDP-1,2-didodecanoylglycerol + Glycerol 3-phosphate -> CMP + proton + Phosphatidylglycerophosphate (didodecanoyl, n-C12:0) | cytosol | 2.7.8.5 | WP_002262451.1 or D817_RS00085 | -
phosphatidylglycerol phosphate phosphatase (n-C14:0) | Water + Phosphatidylglycerophosphate (didodecanoyl, n-C12:0) -> Phosphatidylglycerol (didodecanoyl, n-C12:0) + hydrogenphosphate | cytosol | 3.1.3.27 | D817_RS05685 | -
diacylglycerol kinase (n-C14:0) | 1,2-Diacyl-sn-glycerol (ditetradecanoyl, n-C14:0) + ATP -> ADP + proton + 1,2-ditetradecanoyl-sn-glycerol 3-phosphate | cytosol | 2.7.1.107 | I6L88_RS02015 [WP_002262954.1] or D817_RS02495 | -
diacylglycerol kinase (n-C14:1) | 1,2-Diacyl-sn-glycerol (ditetradec-7-enoyl, n-C14:1) + ATP -> ADP + proton + 1,2-ditetradec-7-enoyl-sn-glycerol 3-phosphate | cytosol | 2.7.1.107 | I6L88_RS02015 [WP_002262954.1] or D817_RS02495 | -
CDP-diacylglycerol synthetase (n-C14:1) | CTP + proton + 1,2-ditetradec-7-enoyl-sn-glycerol 3-phosphate -> CDP-1,2-ditetradec-7-enoylglycerol + Diphosphate | cytosol | 2.7.7.41 | I6L88_RS00795 [WP_002263519.1] or D817_RS01660 | -
Phosphatidylglycerol synthase (n-C14:1) | CDP-1,2-ditetradec-7-enoylglycerol + Glycerol 3-phosphate -> CMP + proton + Phosphatidylglycerophosphate (ditetradec-7-enoyl, n-C14:1) | cytosol | 2.7.8.5 | WP_002262451.1 or D817_RS00085 | -
phosphatidylglycerol phosphate phosphatase (n-C14:1) | Water + Phosphatidylglycerophosphate (ditetradec-7-enoyl, n-C14:1) -> Phosphatidylglycerol (ditetradec-7-enoyl, n-C14:1) + hydrogenphosphate | cytosol | 3.1.3.27 | D817_RS05685 | -
diacylglycerol kinase (n-C16:0) | 1,2-Diacyl-sn-glycerol (dihexadecanoyl, n-C16:0) + ATP -> ADP + proton + 1,2-dihexadecanoyl-sn-glycerol 3-phosphate | cytosol | 2.7.1.107 | D817_RS02495 or I6L88_RS02015 [WP_002262954.1] | -
diacylglycerol kinase (n-C16:1) | 1,2-Diacyl-sn-glycerol (dihexadec-9-enoyl, n-C16:1) + ATP -> ADP + proton + 1,2-dihexadec-9-enoyl-sn-glycerol 3-phosphate | cytosol | 2.7.1.107 | I6L88_RS02015 [WP_002262954.1] or D817_RS02495 | -
CDP-diacylglycerol synthetase (n-C16:1) | CTP + proton + 1,2-dihexadec-9-enoyl-sn-glycerol 3-phosphate -> CDP-1,2-dihexadec-9-enoylglycerol + Diphosphate | cytosol | 2.7.7.41 | I6L88_RS00795 [WP_002263519.1] or D817_RS01660 | -
Phosphatidylglycerol synthase (n-C16:1) | CDP-1,2-dihexadec-9-enoylglycerol + Glycerol 3-phosphate -> CMP + proton + Phosphatidylglycerophosphate (dihexadec-9-enoyl, n-C16:1) | cytosol | 2.7.8.5 | WP_002262451.1 or D817_RS00085 | -
phosphatidylglycerol phosphate phosphatase (n-C16:1) | Water + Phosphatidylglycerophosphate (dihexadec-9-enoyl, n-C16:1) -> Phosphatidylglycerol (dihexadec-9-enoyl, n-C16:1) + hydrogenphosphate | cytosol | 3.1.3.27 | D817_RS05685 | -
diacylglycerol kinase (n-C18:1) | 1,2-Diacyl-sn-glycerol (dioctadec-11-enoyl, n-C18:1) + ATP -> ADP + proton + 1,2-dioctadec-11-enoyl-sn-glycerol 3-phosphate | cytosol | 2.7.1.107 | I6L88_RS02015 [WP_002262954.1] or D817_RS02495 | -
CDP-diacylglycerol synthetase (n-C18:1) | CTP + proton + 1,2-dioctadec-11-enoyl-sn-glycerol 3-phosphate -> CDP-1,2-dioctadec-11-enoylglycerol + Diphosphate | cytosol | 2.7.7.41 | D817_RS01660 or I6L88_RS00795 [WP_002263519.1] | -
Phosphatidylglycerol synthase (n-C18:1) | CDP-1,2-dioctadec-11-enoylglycerol + Glycerol 3-phosphate -> CMP + proton + Phosphatidylglycerophosphate (dioctadec-11-enoyl, n-C18:1) | cytosol | 2.7.8.5 | WP_002262451.1 or D817_RS00085 | -
phosphatidylglycerol phosphate phosphatase (n-C18:1) | Water + Phosphatidylglycerophosphate (dioctadec-11-enoyl, n-C18:1) -> Phosphatidylglycerol (dioctadec-11-enoyl, n-C18:1) + hydrogenphosphate | cytosol | 3.1.3.27 | D817_RS05685 | -
Ethanolamine-Phosphate Cytidylyltransferase | (2-Aminoethyl)phosphonate + CTP + proton -> CMP-2-aminoethylphosphonate + Diphosphate | cytosol | 2.7.7.14 | D817_RS01605 | -
Glycerophosphodiester Phosphodiesterase (Glycerophosphocholine) | sn-Glycero-3-phosphocholine + Water -> Choline + Glycerol 3-phosphate + proton | cytosol | 3.1.4.2, 3.1.4.46 | WP_002279795.1 or D817_RS03560 or D817_RS06415 | -
Choline dehydrogenase (NADP) | Choline + Nicotinamide adenine dinucleotide phosphate <-> betaine aldehyde + proton + Nicotinamide adenine dinucleotide phosphate - reduced | cytosol | - | D817_RS09035 or D817_RS01315 | -
Choline Kinase | ATP + Choline -> ADP + choline phosphate(1-) + proton | cytosol | 2.7.1.32 | D817_RS08890 or WP_002262028.1 | -
glycerol-3-phosphate acyltransferase (C12:0) | Dodecanoyl-ACP (n-C12:0ACP) + Glycerol 3-phosphate -> 1-acyl-sn-glycerol 3-phosphate(2-) + acyl carrier protein | cytosol | 2.3.1.15 | WP_002263268.1 or (D817_RS09530 and D817_RS04250) | -
1-tetradecanoyl-sn-glycerol 3-phosphate O-acyltransferase (n-C12:0) | 1-acyl-sn-glycerol 3-phosphate(2-) + Dodecanoyl-ACP (n-C12:0ACP) -> acyl carrier protein + 1,2-didodecanoyl-sn-glycerol 3-phosphate | cytosol | 2.3.1.51 | D817_RS06880 or WP_002261917.1 | -
glycerol-3-phosphate acyltransferase (C14:0) | Glycerol 3-phosphate + Myristoyl-ACP (n-C14:0ACP) -> 1-tetradecanoyl-sn-glycerol 3-phosphate + acyl carrier protein | cytosol | 2.3.1.15 | WP_002263268.1 or (D817_RS09530 and D817_RS04250) | -
1-tetradecanoyl-sn-glycerol 3-phosphate O-acyltransferase (n-C14:0) | 1-tetradecanoyl-sn-glycerol 3-phosphate + Myristoyl-ACP (n-C14:0ACP) -> acyl carrier protein + 1,2-ditetradecanoyl-sn-glycerol 3-phosphate | cytosol | 2.3.1.51 | WP_002261917.1 or D817_RS06880 | -
glycerol-3-phosphate acyltransferase (C14:1) | Glycerol 3-phosphate + cis-tetradec-7-enoyl-[acyl-carrier protein] (n-C14:1) -> 1-tetradec-7-enoyl-sn-glycerol 3-phosphate + acyl carrier protein | cytosol | 2.3.1.15 | WP_002263268.1 or (D817_RS09530 and D817_RS04250) | -
1-tetradec-7-enoyl-sn-glycerol 3-phosphate O-acyltransferase (n-C14:1) | 1-tetradec-7-enoyl-sn-glycerol 3-phosphate + cis-tetradec-7-enoyl-[acyl-carrier protein] (n-C14:1) -> acyl carrier protein + 1,2-ditetradec-7-enoyl-sn-glycerol 3-phosphate | cytosol | 2.3.1.51 | D817_RS06880 or WP_002261917.1 | -
glycerol-3-phosphate acyltransferase (C16:0) | Glycerol 3-phosphate + Palmitoyl-ACP (n-C16:0ACP) -> 1-hexadecanoyl-sn-glycerol 3-phosphate + acyl carrier protein | cytosol | 2.3.1.15 | WP_002263268.1 or (D817_RS09530 and D817_RS04250) | -
1-hexadecanoyl-sn-glycerol 3-phosphate O-acyltransferase (n-C16:0) | 1-hexadecanoyl-sn-glycerol 3-phosphate + Palmitoyl-ACP (n-C16:0ACP) -> acyl carrier protein + 1,2-dihexadecanoyl-sn-glycerol 3-phosphate | cytosol | 2.3.1.51 | WP_002261917.1 or D817_RS06880 | -
glycerol-3-phosphate acyltransferase (C16:1) | Glycerol 3-phosphate + cis-hexadec-9-enoyl-[acyl-carrier protein] (n-C16:1) -> 1-hexadec-9-enoyl-sn-glycerol 3-phosphate + acyl carrier protein | cytosol | 2.3.1.15 | WP_002263268.1 or (D817_RS09530 and D817_RS04250) | -
1-hexadec-7-enoyl-sn-glycerol 3-phosphate O-acyltransferase (n-C16:1) | 1-hexadec-9-enoyl-sn-glycerol 3-phosphate + cis-hexadec-9-enoyl-[acyl-carrier protein] (n-C16:1) -> acyl carrier protein + 1,2-dihexadec-9-enoyl-sn-glycerol 3-phosphate | cytosol | 2.3.1.51 | D817_RS06880 or WP_002261917.1 | -
glycerol-3-phosphate acyltransferase (C18:0) | Glycerol 3-phosphate + Octadecanoyl-ACP (n-C18:0ACP) -> 1-octadecanoyl-sn-glycerol 3-phosphate + acyl carrier protein | cytosol | 2.3.1.15 | WP_002263268.1 or (D817_RS04250 and D817_RS09530) | -
1-octadecanoyl-sn-glycerol 3-phosphate O-acyltransferase (n-C18:0) | 1-octadecanoyl-sn-glycerol 3-phosphate + Octadecanoyl-ACP (n-C18:0ACP) -> acyl carrier protein + 1,2-dioctadecanoyl-sn-glycerol 3-phosphate | cytosol | 2.3.1.51 | D817_RS06880 or WP_002261917.1 | -
glycerol-3-phosphate acyltransferase (C18:1) | Glycerol 3-phosphate + cis-octadec-11-enoyl-[acyl-carrier protein] (n-C18:1) -> 1-octadec-11-enoyl-sn-glycerol 3-phosphate + acyl carrier protein | cytosol | 2.3.1.15 | WP_002263268.1 or (D817_RS09530 and D817_RS04250) | -
1-octadec-7-enoyl-sn-glycerol 3-phosphate O-acyltransferase (n-C18:1) | 1-octadec-11-enoyl-sn-glycerol 3-phosphate + cis-octadec-11-enoyl-[acyl-carrier protein] (n-C18:1) -> acyl carrier protein + 1,2-dioctadec-11-enoyl-sn-glycerol 3-phosphate | cytosol | 2.3.1.51 | WP_002261917.1 or D817_RS06880 | -
glycerol-3-phosphate cytidylyltransferase | CTP + Glycerol 3-phosphate + proton -> CDPglycerol + Diphosphate | cytosol | 2.7.7.39 | - | -
Glycerol-3-Phosphate Dehydrogenase (NAD) | Glycerol 3-phosphate + Nicotinamide adenine dinucleotide <-> Dihydroxyacetone phosphate + proton + Nicotinamide adenine dinucleotide - reduced | cytosol | 1.1.1.94 | D817_RS08220 or D817_RS08220 | -
Alkaline Phosphatase | Dihydroxyacetone phosphate + Water -> glycerone + hydrogenphosphate | cytosol | 3.1.3.1 | WP_002261929.1 | -
Acyl-CoA:glycerone-phosphate O-acyltransferase | Acyl coenzyme A + Dihydroxyacetone phosphate <-> 1-acylglycerone 3-phosphate(2-) + Coenzyme A + proton | cytosol | - | WP_002263079.1 or D817_RS03175 | -
glycerol-3-phosphate dehydrogenase (NADP) | Glycerol 3-phosphate + Nicotinamide adenine dinucleotide phosphate -> Dihydroxyacetone phosphate + proton + Nicotinamide adenine dinucleotide phosphate - reduced | cytosol | 1.1.1.94 | D817_RS08220 or D817_RS08220 | -
Glycerophosphodiester phosphodiesterase (Glycerophosphoethanolamine) | sn-Glycero-3-phosphoethanolamine + Water -> Ethanolamine + Glycerol 3-phosphate + proton | cytosol | 3.1.4.46 | D817_RS06415 or D817_RS03560 or WP_002279795.1 | -
Glycerophosphodiester phosphodiesterase (Glycerophosphoglycerol) | Glycerophosphoglycerol + Water -> Glycerol 3-phosphate + Glycerol + proton | cytosol | 3.1.4.46 | D817_RS06415 or D817_RS03560 or WP_002279795.1 | -
anteisopentadecanoyl-Diacylglycerol kinase | 1,2-Dianteisopentadecanoyl-sn-glycerol + ATP -> ADP + proton + 1,2-dianteisopentadecanoyl-sn-glycerol 3-phosphate (12-methyl-tetradecanoyl, anteiso-C15) | cytosol | 2.7.1.107 | I6L88_RS02015 [WP_002262954.1] or D817_RS02495 | -
isohexadecanoyl-Diacylglycerol kinase | 1,2-Diisohexadecanoyl-sn-glycerol + ATP -> ADP + proton + 1,2-diisohexadecanoyl-sn-glycerol 3-phosphate (14-methyl-pentadecanoyl, iso-C16) | cytosol | 2.7.1.107 | I6L88_RS02015 [WP_002262954.1] or D817_RS02495 | -
isopentadecanoyl-Diacylglycerol kinase | 1,2-Diisopentadecanoyl-sn-glycerol + ATP -> ADP + proton + 1,2-diisopentadecanoyl-sn-glycerol 3-phosphate (13-methyl-tetradecanoyl, iso-C15) | cytosol | 2.7.1.107 | D817_RS02495 or I6L88_RS02015 [WP_002262954.1] | -
isotetradecanoyl-Diacylglycerol kinase | 1,2-Diisotetradecanoyl-sn-glycerol + ATP -> ADP + proton + 1,2-diisotetradecanoyl-sn-glycerol 3-phosphate (12-methyl-tridecanoyl, iso-C14) | cytosol | 2.7.1.107 | D817_RS02495 or I6L88_RS02015 [WP_002262954.1] | -
Lysolecithin 2,3-acylmutase | 2-Acyl-Sn-Glycero-3-Phosphocholine <-> lysophosphatidylcholine | cytosol | - | D817_RS03345 or WP_002263114.1 | -
Phosphoethanolamine Cytidyltransferase | CTP + O-phosphonatoethanaminium(1-) + proton -> CDP-ethanolamine(1-) + Diphosphate | cytosol | 2.7.7.14 | D817_RS01605 | -
Alkyl Acylglycerol Phosphoethanolamine Transferase | 1-alkyl 2-acylglycerol + CDP-ethanolamine(1-) + proton -> 1-alkyl 2-acylglycerol 3-phosphoethanolamine + CMP + Water | cytosol | - | WP_002262090.1 or D817_RS07610 | -

Genes: D817_RS03700, D817_RS01925, WP_002262535.1, D817_RS06880, WP_002261917.1, WP_002262090.1, D817_RS07610, WP_002261929.1, WP_002262903.1, D817_RS08245, D817_RS09035, D817_RS01315, D817_RS08890, WP_002262028.1, D817_RS05280, I6L88_RS02015, D817_RS02495, D817_RS01660, I6L88_RS00795, D817_RS01605, WP_002263268.1, D817_RS09530, D817_RS04250, D817_RS08220, I6L88_RS06615, D817_RS03800, I6L88_RS03000, D817_RS07440, WP_002279795.1, D817_RS03560, D817_RS06415, WP_002263079.1, D817_RS03175, D817_RS03345, WP_002263114.1, D817_RS05685, WP_002262451.1, D817_RS00085

Subsystem: Glycerophospholipid metabolism